Starch and sucrose metabolism in Escherichia coli KTE194
Subsystem of AGORA2 Escherichia coli KTE194, a genome-scale metabolic model of Escherichia coli KTE194, version 2.01. It holds 26 reactions and 28 genes.

1. Amylomaltase (maltotriose), EC 2.4.1.25
   Maltose + maltotriose -> D-glucose + Maltotetraose  (cytosol)
   Genes: A13Y_RS04175
   MetaNetX MNXR94163

2. beta-glucosidase (methyl-alpha-D-glucoside), EC 3.2.1.21
   H2O + alpha-Methyl-D-glucoside <-> D-glucose + methanol  (cytosol)
   Genes: WP_001672552.1
   MetaNetX MNXR94312

3. beta-glucosidase, EC 3.2.1.21
   H2O + beta-Methylglucoside <-> D-glucose + methanol  (cytosol)
   Genes: WP_001672552.1
   MetaNetX MNXR94313

4. Maltose phosphorylase, EC 2.4.1.8
   Maltose + phosphate <-> beta D-Glucose 1-phosphate + D-glucose  (cytosol)
   Genes: A13Y_RS14650 and A13Y_RS14650
   MetaNetX MNXR93724

5. alpha,alpha-Trehalose:orthophosphate beta-D-glucosyltransferase, EC 2.4.1.64
   phosphate + Trehalose <-> beta D-Glucose 1-phosphate + D-glucose  (cytosol)
   Genes: A13Y_RS14650 and A13Y_RS14650
   MetaNetX MNXR93767

6. Sucrose:sucrose 1F-beta-D-fructosyltransferase
   2 Sucrose <-> 1F-beta-D-Fructosylsucrose + D-glucose  (cytosol)
   Genes: WP_001298298.1 or A13Y_RS17070

7. Amylomaltase (maltotetraose), EC 2.4.1.25
   Maltose + Maltotetraose -> D-glucose + maltopentaose  (cytosol)
   Genes: A13Y_RS04175
   MetaNetX MNXR94164

8. Amylomaltase (maltopentaose), EC 2.4.1.25
   Maltose + maltopentaose -> D-glucose + Maltohexaose  (cytosol)
   Genes: A13Y_RS04175
   MetaNetX MNXR94165

9. Amylomaltase (maltohexaose), EC 2.4.1.25
   Maltose + Maltohexaose -> D-glucose + maltoheptaose  (cytosol)
   Genes: A13Y_RS04175
   MetaNetX MNXR94166

10. Maltodextrin phosphorylase (maltoheptaose), EC 2.4.1.1
   maltoheptaose + phosphate <-> D-Glucose 1-phosphate + Maltohexaose  (cytosol)
   Genes: WP_000081907.1 or A13Y_RS04170
   MetaNetX MNXR39736

11. 3 phospho D glyceroyl phosphate alpha D glucose 1 phosphate 6 phosphotransferase
   3-Phospho-D-glyceroyl phosphate + D-Glucose 1-phosphate -> 3-Phospho-D-glycerate + Alpha-D-Glucose 1,6-bisphosphate  (cytosol)
   Genes: A13Y_RS01460

12. D Glucose 1 phosphate D glucose 1 phosphate 6 phosphotransferase irreversible
   2 D-Glucose 1-phosphate + H+ -> Alpha-D-Glucose 1,6-bisphosphate + D-glucose  (cytosol)
   Genes: WP_001297976.1

13. Maltodextrin phosphorylase (maltopentaose), EC 2.4.1.1
   maltopentaose + phosphate <-> D-Glucose 1-phosphate + Maltotetraose  (cytosol)
   Genes: A13Y_RS04170 or WP_000081907.1
   MetaNetX MNXR83380

14. Maltodextrin phosphorylase (maltohexaose), EC 2.4.1.1
   Maltohexaose + phosphate <-> D-Glucose 1-phosphate + maltopentaose  (cytosol)
   Genes: A13Y_RS04170 or WP_000081907.1
   MetaNetX MNXR39735

15. 1,4-beta-D-Glucan glucohydrolase, EC 3.2.1.21
   cellobiose + H2O -> 2 D-glucose  (cytosol)
   Genes: WP_001672552.1
   MetaNetX MNXR6106

16. beta-glucoside kinase, cellobiose kinase
   ATP + cellobiose -> 6-Phospho-beta-D-glucosyl-(1,4)-D-glucose + ADP + H+  (cytosol)
   Genes: A13Y_RS15830 or WP_001116598.1
   MetaNetX MNXR26477

17. glycogen synthase (ADPGlc), EC 2.4.1.21
   ADP alpha-D-glucoside(2-) -> ADP + Glycogen + H+  (cytosol)
   Genes: A13Y_RS04070
   MetaNetX MNXR80378

18. glycogen phosphorylase
   Glycogen + phosphate -> D-Glucose 1-phosphate  (cytosol)
   Genes: (A13Y_RS04170 or WP_000081907.1) or (A13Y_RS04075 or WP_000993444.1)
   MetaNetX MNXR93939

19. Alpha-Glucosidase, EC 3.2.1.20
   H2O + Maltose -> 2 D-glucose  (cytosol)
   Genes: WP_000695434.1 or A13Y_RS19890
   KEGG R00028; MetaNetX MNXR101350

20. maltose-6-phosphate hydrolase, EC 3.2.1.122
   H2O + Maltose 6-phosphate -> D-Glucose 6-phosphate + D-glucose  (cytosol)
   MetaNetX MNXR93691

21. alpha,alpha-trehalose-phosphate synthase (UDP-forming), EC 2.4.1.15
   D-Glucose 6-phosphate + UDPglucose -> H+ + alpha,alpha-Trehalose 6-phosphate + UDP  (cytosol)
   Genes: A13Y_RS12355
   MetaNetX MNXR69996

22. trehalose-6-phosphate hydrolase, EC 3.2.1.93
   H2O + alpha,alpha-Trehalose 6-phosphate -> D-Glucose 6-phosphate + D-glucose  (cytosol)
   Genes: A13Y_RS22590
   MetaNetX MNXR93690

23. trehalose-phosphatase, EC 3.1.3.12
   H2O + alpha,alpha-Trehalose 6-phosphate -> phosphate + Trehalose  (cytosol)
   Genes: A13Y_RS12350
   MetaNetX MNXR5121

24. Alpha, Alpha-Trehalase, EC 3.2.1.28
   H2O + Trehalose -> 2 D-glucose  (cytosol)
   Genes: (WP_000841746.1 or WP_000934214.1 or A13Y_RS15230) or A13Y_RS03600 or (WP_000945910.1 or A13Y_RS13685)
   KEGG R06103; MetaNetX MNXR95163

25. maltose O-acetyltransferase, EC 2.3.1.79
   Acetyl-CoA + Maltose <-> Acetyl-maltose + CoA  (cytosol)
   Genes: A13Y_RS19615 or WP_000102539.1
   MetaNetX MNXR3392

26. UDPglucose Pyrophosphohydrolase, EC 3.6.1.45, 3.6.1.8, 3.6.1.9
   H2O + UDPglucose -> D-Glucose 1-phosphate + 2 H+ + UMP  (cytosol)
   Genes: A13Y_RS19510
   KEGG R00287; MetaNetX MNXR105070